SRR9219963.asm1 (Gibbons-Lab/2021_microbiome_course_data): Murein Recycling
Organism: an organism or community that the file does not name
28 reactions and 13 genes.
The model file names no subsystems; reactions are grouped by the subsystem or pathway that their identifiers have in BiGG, VMH, KEGG or MetaCyc, so a group may be only a fragment of its pathway.

reaction | equation | compartment | EC | gene rule | PMID
ALAALAD: D-alanine-D-alanine dipeptidase | D-Alanyl-D-alanine + H2O -> 2 D-Alanine | cytosol | 3.4.13.22 | k141_11_35 or k141_73_55 | -
LALGP: L-alanyl-gamma-L-glutamate peptidase | L-alanine-L-glutamate + H2O -> L-Alanine + L-Glutamate | cytosol | 3.4.13.18 | - | -
MDDEP3pp: Murein D,D-endopeptidase (murein5px4p) (periplasm) | H2O + Two disacharide linked murein units, pentapeptide crosslinked tetrapeptide (A2pm->D-ala) (middle of chain) -> Two linked disacharide pentapeptide and tetrapeptide murein units (uncrosslinked, middle of chain) | periplasm | - | k141_11_35 | -
MDDEP4pp: Murein D,D-endopeptidase (murein4px4px4p) (periplasm) | H2O + Three disacharide linked murein units (tetrapeptide crosslinked tetrapeptide (A2pm->D-ala) & tetrapeptide corsslinked tetrapeptide (A2pm->D-ala)) (middle of chain) -> Three disacharide linked murein units (tetrapeptide crosslinked tetrapeptide (A2pm->D-ala), one uncrosslinked tetrapaptide) (middle of chain) | periplasm | - | k141_11_35 | -
MLTGY4pp: Murein lytic transglycosylase (murein4px4p4p) (periplasm) | Three disacharide linked murein units (tetrapeptide crosslinked tetrapeptide (A2pm->D-ala), one uncrosslinked tetrapaptide) (middle of chain) -> N-Acetyl-D-glucosamine(anhydrous)N-Acetylmuramyl-tetrapeptide + Two disacharide linked murein units, tetrapeptide corsslinked tetrapeptide (A2pm->D-ala) (middle of chain) | periplasm | - | k141_26_1 | -
AGM4PApp: N-Acetyl-D-glucosamine(anhydrous)N-Acetylmuramyl-tetrapeptide amidase (periplasm) | N-Acetyl-D-glucosamine(anhydrous)N-Acetylmuramyl-tetrapeptide + H2O -> L-alanine-D-glutamate-meso-2,6-diaminoheptanedioate-D-alanine + N-Acetyl-D-glucosamine(anhydrous)N-Acetylmuramic acid | periplasm | - | k141_152_24 | -
4PEPTabcpp: Tetrapeptide (LalaDgluMdapDala) transport via ABC system (periplasm) | L-alanine-D-glutamate-meso-2,6-diaminoheptanedioate-D-alanine [periplasm] + ATP [cytosol] + H2O [cytosol] -> L-alanine-D-glutamate-meso-2,6-diaminoheptanedioate-D-alanine [cytosol] + ADP [cytosol] + H+ [cytosol] + Phosphate [cytosol] | several | - | (k141_197_33 and k141_197_34 and k141_197_35 and k141_197_36) or (k141_197_31 and k141_197_33 and k141_197_34 and k141_197_35 and k141_197_36) | -
UM4PL: UDP-N-acetylmuramate:L-alanyl-gamma-D-glutamyl-meso-diaminopimelate-D-alanine ligase | L-alanine-D-glutamate-meso-2,6-diaminoheptanedioate-D-alanine + ATP + UDP-N-acetylmuramate -> ADP + H+ + Phosphate + UDP-N-acetylmuramoyl-L-alanyl-D-gamma-glutamyl-meso-2,6-diaminopimelate-D-alanine | cytosol | - | k141_154_42 | -
UM4PCP: UDP-N-acetylmuramoyl-L-alanyl-D-gamma-glutamyl-meso-2,6-diaminopimelate-D-alanine L,D-carboxypeptidase | H2O + UDP-N-acetylmuramoyl-L-alanyl-D-gamma-glutamyl-meso-2,6-diaminopimelate-D-alanine -> D-Alanine + UDP-N-acetylmuramoyl-L-alanyl-D-gamma-glutamyl-meso-2,6-diaminopimelate | cytosol | - | - | -
AGM4Pt2pp: GlcNAc-anhMurNAc tetrapeptide transport in via proton symport (periplasm) | N-Acetyl-D-glucosamine(anhydrous)N-Acetylmuramyl-tetrapeptide [periplasm] + H+ [periplasm] -> N-Acetyl-D-glucosamine(anhydrous)N-Acetylmuramyl-tetrapeptide [cytosol] + H+ [cytosol] | several | - | - | -
AGM4PA: N-Acetyl-D-glucosamine(anhydrous)N-Acetylmuramyl-tetrapeptide amidase | N-Acetyl-D-glucosamine(anhydrous)N-Acetylmuramyl-tetrapeptide + H2O -> L-alanine-D-glutamate-meso-2,6-diaminoheptanedioate-D-alanine + N-Acetyl-D-glucosamine(anhydrous)N-Acetylmuramic acid | cytosol | - | k141_152_24 | -
AGMH: N-Acetyl-D-glucosamine(anhydrous)N-Acetylmuramyl beta -1,4-N-acetylglucosaminidase | N-Acetyl-D-glucosamine(anhydrous)N-Acetylmuramic acid + H2O -> N-Acetyl-D-glucosamine + 1,6-anhydrous-N-Acetylmuramate | cytosol | - | - | -
ACGAMK: N-acetylglucosamine kinase | N-Acetyl-D-glucosamine + ATP -> N-Acetyl-D-glucosamine 6-phosphate + ADP + H+ | cytosol | 2.7.1.59 | k141_39_6 | -
ANHMK: 1,6-anhydrous-N-Acetylmuramate kinase | 1,6-anhydrous-N-Acetylmuramate + ATP + H2O -> N-acetylmuramate 6-phosphate + ADP + H+ | cytosol | - | - | -
AGM4PH: N-Acetyl-D-glucosamine(anhydrous)N-Acetylmuramyl-tetrapeptide beta -1,4-N-acetylglucosaminidase | N-Acetyl-D-glucosamine(anhydrous)N-Acetylmuramyl-tetrapeptide + H2O -> N-Acetyl-D-glucosamine + 1,6-anhydrous-N-Acetylmuramyl-tetrapeptide | cytosol | - | - | -
AM4PA: Anhydrous-N-Acetylmuramyl-tetrapeptide amidase | 1,6-anhydrous-N-Acetylmuramyl-tetrapeptide + H2O -> L-alanine-D-glutamate-meso-2,6-diaminoheptanedioate-D-alanine + 1,6-anhydrous-N-Acetylmuramate | cytosol | - | k141_152_24 | -
MDDEP1pp: Murein D,D-endopeptidase (murein4px4p) (periplasm) | H2O + Two disacharide linked murein units, tetrapeptide corsslinked tetrapeptide (A2pm->D-ala) (middle of chain) -> Two linked disacharide tetrapeptide murein units (uncrosslinked, middle of chain) | periplasm | - | k141_11_35 | -
MLTGY1pp: Murein lytic transglycosylase (murein4p4p) (periplasm) | Two linked disacharide tetrapeptide murein units (uncrosslinked, middle of chain) -> 2 N-Acetyl-D-glucosamine(anhydrous)N-Acetylmuramyl-tetrapeptide | periplasm | - | k141_26_1 | -
MLDEP2pp: Murein L,D-endopeptidase (murein5px3p) (periplasm) | H2O + Two disacharide linked murein units, pentapeptide corsslinked tripeptide (A2pm->A2pm) (middle of chain) -> Two linked disacharide pentapeptide and tripeptide murein units (uncrosslinked, middle of chain) | periplasm | - | k141_186_55 or k141_65_23 | -
MLTGY2pp: Murein lytic transglycosylase (murein4p3p) (periplasm) | Two linked disacharide tetrapeptide and tripeptide murein units (uncrosslinked, middle of chain) -> N-Acetyl-D-glucosamine(anhydrous)N-Acetylmuramyl-tripeptide + N-Acetyl-D-glucosamine(anhydrous)N-Acetylmuramyl-tetrapeptide | periplasm | - | k141_26_1 | -
AGM3PApp: N-Acetyl-D-glucosamine(anhydrous)N-Acetylmuramyl-tripeptide amidase (periplasm) | N-Acetyl-D-glucosamine(anhydrous)N-Acetylmuramyl-tripeptide + H2O -> L-alanine-D-glutamate-meso-2,6-diaminoheptanedioate + N-Acetyl-D-glucosamine(anhydrous)N-Acetylmuramic acid | periplasm | - | k141_152_24 | -
3PEPTabcpp: Tripeptide (LalaDgluMdap) transport via ABC system (periplasm) | L-alanine-D-glutamate-meso-2,6-diaminoheptanedioate [periplasm] + ATP [cytosol] + H2O [cytosol] -> L-alanine-D-glutamate-meso-2,6-diaminoheptanedioate [cytosol] + ADP [cytosol] + H+ [cytosol] + Phosphate [cytosol] | several | - | k141_197_31 and k141_197_33 and k141_197_34 and k141_197_35 and k141_197_36 | -
UM3PL: UDP-N-acetylmuramate:L-alanyl-gamma-D-glutamyl-meso-diaminopimelate ligase | L-alanine-D-glutamate-meso-2,6-diaminoheptanedioate + ATP + UDP-N-acetylmuramate -> ADP + H+ + Phosphate + UDP-N-acetylmuramoyl-L-alanyl-D-gamma-glutamyl-meso-2,6-diaminopimelate | cytosol | - | k141_154_42 | -
AGM3Pt2pp: GlcNAc-anhMurNAc tripeptide transport in via proton symport (periplasm) | N-Acetyl-D-glucosamine(anhydrous)N-Acetylmuramyl-tripeptide [periplasm] + H+ [periplasm] -> N-Acetyl-D-glucosamine(anhydrous)N-Acetylmuramyl-tripeptide [cytosol] + H+ [cytosol] | several | - | - | -
AGM3PA: N-Acetyl-D-glucosamine(anhydrous)N-Acetylmuramyl-tripeptide amidase | N-Acetyl-D-glucosamine(anhydrous)N-Acetylmuramyl-tripeptide + H2O -> L-alanine-D-glutamate-meso-2,6-diaminoheptanedioate + N-Acetyl-D-glucosamine(anhydrous)N-Acetylmuramic acid | cytosol | - | k141_152_24 | -
AGM3PH: N-Acetyl-D-glucosamine(anhydrous)N-Acetylmuramyl-tripeptide beta -1,4-N-acetylglucosaminidase | N-Acetyl-D-glucosamine(anhydrous)N-Acetylmuramyl-tripeptide + H2O -> N-Acetyl-D-glucosamine + 1,6-anhydrous-N-Acetylmuramyl-tripeptide | cytosol | - | - | -
AM3PA: Anhydrous-N-Acetylmuramyl-tripeptide amidase | 1,6-anhydrous-N-Acetylmuramyl-tripeptide + H2O -> L-alanine-D-glutamate-meso-2,6-diaminoheptanedioate + 1,6-anhydrous-N-Acetylmuramate | cytosol | - | k141_152_24 | -
MLTGY3pp: Murein lytic transglycosylase (murein3p3p) (periplasm) | Two linked disacharide tripeptide murein units (uncrosslinked, middle of chain) -> 2 N-Acetyl-D-glucosamine(anhydrous)N-Acetylmuramyl-tripeptide | periplasm | - | k141_26_1 | -

Genes: k141_197_31, k141_197_33, k141_197_34, k141_197_35, k141_197_36, k141_39_6, k141_152_24, k141_11_35, k141_73_55, k141_186_55, k141_65_23, k141_26_1, k141_154_42